# Microbial metabolism in diverse environments - Alpha proteobacterium HIMB59
KEGG pathway apc01120
Organism: Alpha proteobacterium HIMB59 (Prokaryotes > Bacteria > Alphaproteobacteria > unclassified Pelagibacteraceae)
Projected from a reference pathway through KEGG orthologs, so not all of it need apply to this organism.
Class: Pathway map

Pentose phosphate pathway, non-oxidative phase, fructose-6P => ribose-5P (module M00007, complete in this genome)
Step 1: D-Fructose 6-phosphate + D-Glyceraldehyde 3-phosphate <=> D-Erythrose 4-phosphate + D-Xylulose 5-phosphate (R01067, EC 2.2.1.1). Catalysed by transketolase: HIMB59_00000470, HIMB59_00006560, HIMB59_00006570.
Step 2: D-Erythrose 4-phosphate + D-Fructose 6-phosphate <=> Sedoheptulose 7-phosphate + D-Glyceraldehyde 3-phosphate. Sedoheptulose 7-phosphate + D-Glyceraldehyde 3-phosphate <=> D-Erythrose 4-phosphate + D-Fructose 6-phosphate (R08575, EC 2.2.1.2). Catalysed by transaldolase: HIMB59_00001160.
Step 3: Sedoheptulose 7-phosphate + D-Glyceraldehyde 3-phosphate <=> D-Ribose 5-phosphate + D-Xylulose 5-phosphate (R01641, EC 2.2.1.1). Catalysed by transketolase: HIMB59_00000470, HIMB59_00006560, HIMB59_00006570.
Step 4: D-Xylulose 5-phosphate <=> D-Ribulose 5-phosphate. D-Ribulose 5-phosphate <=> D-Xylulose 5-phosphate (R01529, EC 5.1.3.1). Catalysed by ribulose-phosphate 3-epimerase: HIMB59_00003430.
Step 5: D-Ribulose 5-phosphate <=> D-Ribose 5-phosphate. D-Ribose 5-phosphate <=> D-Ribulose 5-phosphate (R01056, EC 5.3.1.6). Catalysed by ribose 5-phosphate isomerase B: HIMB59_00002520, HIMB59_00014120.

Reductive pentose phosphate cycle (Calvin cycle) (module M00165, partly present)
Step 1: CO2 + D-Ribulose 1,5-bisphosphate <=> 3-Phospho-D-glycerate. Reaction R00024. No gene is listed for this step.
Step 2: 3-Phospho-D-glycerate <=> 3-Phospho-D-glyceroyl phosphate. ATP + 3-Phospho-D-glycerate <=> ADP + 3-Phospho-D-glyceroyl phosphate (R01512, EC 2.7.2.3). Catalysed by phosphoglycerate kinase: HIMB59_00003000.
Step 3: 3-Phospho-D-glyceroyl phosphate <=> D-Glyceraldehyde 3-phosphate. D-Glyceraldehyde 3-phosphate + Orthophosphate + NAD+ <=> 3-Phospho-D-glyceroyl phosphate + NADH + H+ (R01061, EC 1.2.1.12). Catalysed by glyceraldehyde 3-phosphate dehydrogenase (phosphorylating): HIMB59_00000480.
Step 4: D-Glyceraldehyde 3-phosphate <=> Glycerone phosphate (R01015, EC 5.3.1.1). Catalysed by triosephosphate isomerase (TIM): HIMB59_00012360.
Step 5: D-Glyceraldehyde 3-phosphate + Glycerone phosphate <=> D-Fructose 1,6-bisphosphate. D-Fructose 1,6-bisphosphate <=> Glycerone phosphate + D-Glyceraldehyde 3-phosphate (R01068, EC 4.1.2.13). Catalysed by fructose-bisphosphate aldolase, class II: HIMB59_00006800; fructose-bisphosphate aldolase, class I: HIMB59_00000490.
Step 6: D-Fructose 1,6-bisphosphate <=> D-Fructose 6-phosphate. D-Fructose 1,6-bisphosphate + H2O <=> D-Fructose 6-phosphate + Orthophosphate (R00762, EC 3.1.3.11). Catalysed by fructose-1,6-bisphosphatase II / sedoheptulose-1,7-bisphosphatase: HIMB59_00013940.
Step 7: D-Fructose 6-phosphate + D-Glyceraldehyde 3-phosphate <=> D-Erythrose 4-phosphate + D-Xylulose 5-phosphate. Reaction R01067 (HIMB59_00000470, HIMB59_00006560, HIMB59_00006570), as in step 1 of module M00007.
Step 8: D-Erythrose 4-phosphate + Glycerone phosphate <=> Sedoheptulose 1,7-bisphosphate. Sedoheptulose 1,7-bisphosphate <=> Glycerone phosphate + D-Erythrose 4-phosphate (R01829, EC 4.1.2.13). Catalysed by fructose-bisphosphate aldolase, class II: HIMB59_00006800; fructose-bisphosphate aldolase, class I: HIMB59_00000490.
Step 9: From the product of step 7: D-Erythrose 4-phosphate + D-Fructose 6-phosphate <=> Sedoheptulose 7-phosphate + D-Glyceraldehyde 3-phosphate. Reaction R08575 (HIMB59_00001160), as in step 2 of module M00007.
Step 10: From the product of step 8: Sedoheptulose 1,7-bisphosphate <=> Sedoheptulose 7-phosphate. Sedoheptulose 1,7-bisphosphate + H2O <=> Sedoheptulose 7-phosphate + Orthophosphate (R01845, EC 3.1.3.11, 3.1.3.37). Catalysed by fructose-1,6-bisphosphatase II / sedoheptulose-1,7-bisphosphatase: HIMB59_00013940.
Step 11: Sedoheptulose 7-phosphate + D-Glyceraldehyde 3-phosphate <=> D-Ribose 5-phosphate + D-Xylulose 5-phosphate. Reaction R01641 (HIMB59_00000470, HIMB59_00006560, HIMB59_00006570), as in step 3 of module M00007.
Step 12: D-Ribose 5-phosphate <=> D-Ribulose 5-phosphate. Reaction R01056 (HIMB59_00002520, HIMB59_00014120), as in step 5 of module M00007.
Step 13: From the product of step 11: D-Xylulose 5-phosphate <=> D-Ribulose 5-phosphate. Reaction R01529 (HIMB59_00003430), as in step 4 of module M00007.
Step 14: D-Ribulose 5-phosphate <=> D-Ribulose 1,5-bisphosphate. Reaction R01523. No gene is listed for this step.

Pentose phosphate pathway (Pentose phosphate cycle) (module M00004, partly present)
Step 1: beta-D-Glucose 6-phosphate <=> D-Glucono-1,5-lactone 6-phosphate. Reaction R02736 or R10907. No gene is listed for this step.
Step 2: D-Glucono-1,5-lactone 6-phosphate <=> 6-Phospho-D-gluconate. Reaction R02035. No gene is listed for this step.
Step 3: 6-Phospho-D-gluconate <=> D-Ribulose 5-phosphate. Reaction R01528 or R10221. No gene is listed for this step.
Step 4: D-Ribulose 5-phosphate <=> D-Xylulose 5-phosphate. Reaction R01529 (HIMB59_00003430), as in step 4 of module M00007.
Step 5: From the product of step 3: D-Ribulose 5-phosphate <=> D-Ribose 5-phosphate. Reaction R01056 (HIMB59_00002520, HIMB59_00014120), as in step 5 of module M00007.
Step 6: D-Ribose 5-phosphate + D-Xylulose 5-phosphate <=> Sedoheptulose 7-phosphate + D-Glyceraldehyde 3-phosphate. Reaction R01641 (HIMB59_00000470, HIMB59_00006560, HIMB59_00006570), as in step 3 of module M00007.
Step 7: Sedoheptulose 7-phosphate + D-Glyceraldehyde 3-phosphate <=> D-Erythrose 4-phosphate + D-Fructose 6-phosphate. Reaction R08575 (HIMB59_00001160), as in step 2 of module M00007.
Step 8: D-Erythrose 4-phosphate + D-Xylulose 5-phosphate <=> D-Fructose 6-phosphate + D-Glyceraldehyde 3-phosphate. Reaction R01067 (HIMB59_00000470, HIMB59_00006560, HIMB59_00006570), as in step 1 of module M00007.
Step 9: D-Fructose 6-phosphate <=> alpha-D-Glucose 6-phosphate. alpha-D-Glucose 6-phosphate <=> D-Fructose 6-phosphate (R13199, EC 5.3.1.9). Catalysed by glucose-6-phosphate isomerase: HIMB59_00007390.
Step 10: alpha-D-Glucose 6-phosphate <=> beta-D-Glucose 6-phosphate (R02739, EC 5.3.1.9). Catalysed by glucose-6-phosphate isomerase: HIMB59_00007390.

Dimethylsulfoniopropionate (DMSP) degradation, demethylation pathway, DMSP => methanethiol (module M00990, partly present)
Step 1: S,S-Dimethyl-beta-propiothetin <=> 3-(Methylthio)propanoate. S,S-Dimethyl-beta-propiothetin + Tetrahydrofolate <=> 3-(Methylthio)propanoate + 5-Methyltetrahydrofolate (R10333, EC 2.1.1.269). Catalysed by dimethylsulfoniopropionate demethylase: HIMB59_00001390.
Step 2: 3-(Methylthio)propanoate <=> 3-(Methylthio)propanoyl-CoA. ATP + 3-(Methylthio)propanoate + CoA <=> AMP + Diphosphate + 3-(Methylthio)propanoyl-CoA (R10820, EC 6.2.1.44). Catalysed by 3-(methylthio)propionyl---CoA ligase: HIMB59_00001640, HIMB59_00005800.
Step 3: 3-(Methylthio)propanoyl-CoA <=> 3-(Methylthio)acryloyl-CoA. 3-(Methylthio)propanoyl-CoA + Acceptor <=> 3-(Methylthio)acryloyl-CoA + Reduced acceptor (R11130, EC 1.3.99.41). Catalysed by 3-(methylsulfanyl)propanoyl-CoA dehydrogenase: HIMB59_00013450.
Step 4: 3-(Methylthio)acryloyl-CoA <=> Methanethiol + Acetaldehyde. Reaction R10936. No gene is listed for this step.

Further reactions
Acetyl-CoA <=> Malonyl-CoA. ATP + Acetyl-CoA + HCO3- <=> ADP + Orthophosphate + Malonyl-CoA (R00742, EC 6.4.1.2). Catalysed by acetyl-CoA carboxylase, biotin carboxylase subunit: HIMB59_00010480; acetyl-CoA carboxylase carboxyl transferase subunit alpha: HIMB59_00009120; acetyl-CoA carboxylase carboxyl transferase subunit beta: HIMB59_00005960; acetyl-CoA carboxylase biotin carboxyl carrier protein: HIMB59_00010490.
Succinate <=> Fumarate. Quinone + Succinate <=> Hydroquinone + Fumarate (R02164, EC 1.3.5.1). Catalysed by succinate dehydrogenase flavoprotein subunit: HIMB59_00002670.
(S)-3-Hydroxybutanoyl-CoA <=> Acetoacetyl-CoA. (S)-3-Hydroxybutanoyl-CoA + NAD+ <=> Acetoacetyl-CoA + NADH + H+ (R01975, EC 1.1.1.35). Catalysed by 3-hydroxyacyl-CoA dehydrogenase: HIMB59_00005790.
Acetoacetyl-CoA <=> Acetyl-CoA. 2 Acetyl-CoA <=> CoA + Acetoacetyl-CoA (R00238, EC 2.3.1.9). Catalysed by acetyl-CoA C-acetyltransferase: HIMB59_00002740.
Pyruvate <=> Oxaloacetate. ATP + Pyruvate + HCO3- <=> ADP + Orthophosphate + Oxaloacetate (R00344, EC 6.4.1.1). Catalysed by pyruvate carboxylase: HIMB59_00004200.
Oxaloacetate <=> (S)-Malate. (S)-Malate + NAD+ <=> Oxaloacetate + NADH + H+ (R00342, EC 1.1.1.37). Catalysed by malate dehydrogenase: HIMB59_00002650.
Succinate <=> Succinyl-CoA. ATP + Succinate + CoA <=> ADP + Orthophosphate + Succinyl-CoA (R00405, EC 6.2.1.5). Catalysed by succinyl-CoA synthetase alpha subunit: HIMB59_00013890; succinyl-CoA synthetase beta subunit: HIMB59_00013880.
2-Oxoglutarate <=> Isocitrate. Isocitrate + NADP+ <=> 2-Oxoglutarate + CO2 + NADPH + H+ (R00267, EC 1.1.1.42). Catalysed by isocitrate dehydrogenase: HIMB59_00014670.
Isocitrate <=> cis-Aconitate. Isocitrate <=> cis-Aconitate + H2O (R01900, EC 4.2.1.3). Catalysed by aconitate hydratase A / 2-methylisocitrate dehydratase: HIMB59_00002620.
cis-Aconitate <=> Citrate. Citrate <=> cis-Aconitate + H2O (R01325, EC 4.2.1.3). Catalysed by aconitate hydratase A / 2-methylisocitrate dehydratase: HIMB59_00002620.
Oxaloacetate + Acetyl-CoA <=> Citrate. Citrate + CoA <=> Acetyl-CoA + H2O + Oxaloacetate (R00351, EC 2.3.3.1). Catalysed by citrate synthase: HIMB59_00012460.
Isocitrate <=> Oxalosuccinate. Isocitrate + NADP+ <=> Oxalosuccinate + NADPH + H+ (R01899, EC 1.1.1.42). Catalysed by isocitrate dehydrogenase: HIMB59_00014670.
Oxalosuccinate <=> 2-Oxoglutarate. Oxalosuccinate <=> 2-Oxoglutarate + CO2 (R00268, EC 1.1.1.42). Catalysed by isocitrate dehydrogenase: HIMB59_00014670.
2-Oxoglutarate <=> L-Glutamate. L-Glutamate + NADP+ + H2O <=> 2-Oxoglutarate + Ammonia + NADPH + H+ (R00248, EC 1.4.1.13). Catalysed by glutamate synthase (NADPH) large chain: HIMB59_00006120; glutamate synthase (NADPH) small chain: HIMB59_00006110.
5-Oxopentanoate <=> Glutarate. 5-Oxopentanoate + NAD+ + H2O <=> Glutarate + NADH + H+ (R02401, EC 1.2.1.20). Catalysed by succinate-semialdehyde dehydrogenase / glutarate-semialdehyde dehydrogenase: HIMB59_00006760.
Glycine <=> L-Serine. 5,10-Methylenetetrahydrofolate + Glycine + H2O <=> Tetrahydrofolate + L-Serine (R00945, EC 2.1.2.1). Catalysed by glycine hydroxymethyltransferase: HIMB59_00014110.
L-Serine <=> Hydroxypyruvate. L-Serine + Glyoxylate <=> Hydroxypyruvate + Glycine (R00588, EC 2.6.1.45). Catalysed by alanine-glyoxylate transaminase / serine-glyoxylate transaminase / serine-pyruvate transaminase: HIMB59_00013910.
2-Phospho-D-glycerate <=> Phosphoenolpyruvate. 2-Phospho-D-glycerate <=> Phosphoenolpyruvate + H2O (R00658, EC 4.2.1.11). Catalysed by enolase 1/2/3: HIMB59_00012320.
Formate + Tetrahydrofolate <=> 10-Formyltetrahydrofolate. Tetrahydrofolate + Formate + ATP <=> ADP + Orthophosphate + 10-Formyltetrahydrofolate (R00943, EC 6.3.4.3). Catalysed by formate--tetrahydrofolate ligase: HIMB59_00000930.
10-Formyltetrahydrofolate <=> 5,10-Methenyltetrahydrofolate. 5,10-Methenyltetrahydrofolate + H2O <=> 10-Formyltetrahydrofolate + H+ (R01655, EC 3.5.4.9). Catalysed by methylenetetrahydrofolate dehydrogenase (NADP+) / methenyltetrahydrofolate cyclohydrolase: HIMB59_00003250.
5,10-Methenyltetrahydrofolate <=> 5,10-Methylenetetrahydrofolate. 5,10-Methylenetetrahydrofolate + NADP+ <=> 5,10-Methenyltetrahydrofolate + NADPH (R01220, EC 1.5.1.5). Catalysed by methylenetetrahydrofolate dehydrogenase (NADP+) / methenyltetrahydrofolate cyclohydrolase: HIMB59_00003250.
5,10-Methylenetetrahydrofolate <=> 5-Methyltetrahydrofolate. 5-Methyltetrahydrofolate + NAD+ <=> 5,10-Methylenetetrahydrofolate + NADH + H+ (R07168, EC 1.5.1.54). Catalysed by methylenetetrahydrofolate reductase (NADH): HIMB59_00006320.
5-Aminopentanal <=> 5-Aminopentanoate. 5-Aminopentanal + NAD+ + H2O <=> 5-Aminopentanoate + NADH + H+ (R12215, EC 1.2.1.19). Catalysed by aminobutyraldehyde dehydrogenase: HIMB59_00011380.
(2R)-3-Sulfolactate <=> 3-Sulfopyruvate. (2R)-3-Sulfolactate + NAD+ <=> 3-Sulfopyruvate + NADH + H+ (R07136, EC 1.1.1.37). Catalysed by malate dehydrogenase: HIMB59_00002650.
L-Aspartate <=> 4-Phospho-L-aspartate. ATP + L-Aspartate <=> ADP + 4-Phospho-L-aspartate (R00480, EC 2.7.2.4). Catalysed by aspartate kinase: HIMB59_00009190.
4-Phospho-L-aspartate <=> L-Aspartate 4-semialdehyde. L-Aspartate 4-semialdehyde + Orthophosphate + NADP+ <=> 4-Phospho-L-aspartate + NADPH + H+ (R02291, EC 1.2.1.11). Catalysed by aspartate-semialdehyde dehydrogenase: HIMB59_00002870.
3-Oxopropanoate <=> Acetyl-CoA. 3-Oxopropanoate + CoA + NAD+ <=> Acetyl-CoA + CO2 + NADH + H+ (R00705, EC 1.2.1.18, 1.2.1.27). Catalysed by malonate-semialdehyde dehydrogenase (acetylating) / methylmalonate-semialdehyde dehydrogenase: HIMB59_00013620.
3-Oxopropanoate <=> Acetyl-CoA. 3-Oxopropanoate + CoA + NADP+ <=> Acetyl-CoA + CO2 + NADPH + H+ (R00706, EC 1.2.1.18). Catalysed by malonate-semialdehyde dehydrogenase (acetylating) / methylmalonate-semialdehyde dehydrogenase: HIMB59_00013620.
D-Fructose 6-phosphate <=> D-Fructose 1,6-bisphosphate. ATP + D-Fructose 6-phosphate <=> ADP + D-Fructose 1,6-bisphosphate (R00756, EC 2.7.1.11). Catalysed by ATP-dependent phosphofructokinase / diphosphate-dependent phosphofructokinase: HIMB59_00006390.
Sulfate <=> Adenylyl sulfate. ATP + Sulfate <=> Diphosphate + Adenylyl sulfate (R00529, EC 2.7.7.4). Catalysed by bifunctional enzyme CysN/CysC: HIMB59_00002040; sulfate adenylyltransferase subunit 2: HIMB59_00002030.
Adenylyl sulfate <=> 3'-Phosphoadenylyl sulfate. ATP + Adenylyl sulfate <=> ADP + 3'-Phosphoadenylyl sulfate (R00509, EC 2.7.1.25). Catalysed by bifunctional enzyme CysN/CysC: HIMB59_00002040.
(Z)-But-2-ene-1,2,3-tricarboxylate <=> (2S,3R)-3-Hydroxybutane-1,2,3-tricarboxylate. (2S,3R)-3-Hydroxybutane-1,2,3-tricarboxylate <=> (Z)-But-2-ene-1,2,3-tricarboxylate + H2O (R04425, EC 4.2.1.99). Catalysed by aconitate hydratase A / 2-methylisocitrate dehydratase: HIMB59_00002620.
Acetaldehyde <=> Acetate. Acetaldehyde + NAD+ + H2O <=> Acetate + NADH + H+ (R00710, EC 1.2.1.3). Catalysed by aldehyde dehydrogenase (NAD+): HIMB59_00011230.
Pyruvate <=> Phosphoenolpyruvate. ATP + Pyruvate <=> ADP + Phosphoenolpyruvate (R00200, EC 2.7.1.40). Catalysed by pyruvate kinase: HIMB59_00008200.
Phosphonoacetaldehyde <=> Phosphonoacetate. Phosphonoacetaldehyde + NAD+ + H2O <=> Phosphonoacetate + NADH + H+ (R04251, EC 1.2.1.-). Catalysed by phosphonoacetaldehyde dehydrogenase: HIMB59_00004480.
Phosphonoacetate <=> Acetate. Phosphonoacetate + H2O <=> Acetate + Orthophosphate (R00318, EC 3.11.1.2). Catalysed by phosphonoacetate hydrolase: HIMB59_00004470.
Pyruvate <=> Acetyl-CoA. Pyruvate + CoA + NAD+ <=> Acetyl-CoA + CO2 + NADH + H+ (R00209, EC 1.2.1.104). Catalysed by pyruvate dehydrogenase E1 component subunit alpha: HIMB59_00012290; pyruvate dehydrogenase E1 component subunit beta: HIMB59_00012280; dihydrolipoyl dehydrogenase: HIMB59_00012260; pyruvate dehydrogenase E2 component (dihydrolipoyllysine-residue acetyltransferase): HIMB59_00012270.
Pyruvate + Succinate semialdehyde <=> 2,4-Dihydroxyhept-2-enedioate. Succinate semialdehyde + Pyruvate <=> 2,4-Dihydroxyhept-2-enedioate (R01647, EC 4.1.2.52). Catalysed by 4-hydroxy-2-oxoheptanedioate aldolase: HIMB59_00006620.
Succinate semialdehyde <=> Succinate. Succinate semialdehyde + NAD+ + H2O <=> Succinate + NADH + H+ (R00713, EC 1.2.1.16). Catalysed by succinate-semialdehyde dehydrogenase / glutarate-semialdehyde dehydrogenase: HIMB59_00006760.
Succinate semialdehyde <=> Succinate. Succinate semialdehyde + NADP+ + H2O <=> Succinate + NADPH + H+ (R00714, EC 1.2.1.16, 1.2.1.79). Catalysed by succinate-semialdehyde dehydrogenase / glutarate-semialdehyde dehydrogenase: HIMB59_00006760.
L-Glutamate <=> L-Glutamine. 2 L-Glutamate + NADP+ <=> L-Glutamine + 2-Oxoglutarate + NADPH + H+ (R00114, EC 1.4.1.13). Catalysed by glutamate synthase (NADPH) large chain: HIMB59_00006120; glutamate synthase (NADPH) small chain: HIMB59_00006110.
2-Oxoglutarate <=> Succinyl-CoA. 2-Oxoglutarate + CoA + NAD+ <=> Succinyl-CoA + CO2 + NADH + H+ (R08549, EC 1.2.1.105). Catalysed by 2-oxoglutarate dehydrogenase E1 component: HIMB59_00002640; dihydrolipoyl dehydrogenase: HIMB59_00012260; 2-oxoglutarate dehydrogenase E2 component (dihydrolipoamide succinyltransferase): HIMB59_00002630.
4-Aminobutanoate <=> Succinate semialdehyde. 4-Aminobutanoate + Pyruvate <=> Succinate semialdehyde + L-Alanine (R10178, EC 2.6.1.96). Catalysed by 4-aminobutyrate---pyruvate transaminase: HIMB59_00002820.
L-Glutamate <=> L-Glutamyl-tRNA(Glu). tRNA(Glu) + L-Glutamate + ATP <=> L-Glutamyl-tRNA(Glu) + Diphosphate + AMP (R05578, EC 6.1.1.17). Catalysed by glutamyl-tRNA synthetase: HIMB59_00012450, HIMB59_00015300.
5-Aminolevulinate <=> Porphobilinogen. 2 5-Aminolevulinate <=> Porphobilinogen + 2 H2O (R00036, EC 4.2.1.24). Catalysed by porphobilinogen synthase: HIMB59_00000640.
Porphobilinogen <=> Hydroxymethylbilane. 4 Porphobilinogen + H2O <=> Hydroxymethylbilane + 4 Ammonia (R00084, EC 2.5.1.61). Catalysed by hydroxymethylbilane synthase: HIMB59_00000630.
3-Phospho-D-glycerate <=> 3-Phosphonooxypyruvate. 3-Phospho-D-glycerate + NAD+ <=> 3-Phosphonooxypyruvate + NADH + H+ (R01513, EC 1.1.1.95). Catalysed by D-3-phosphoglycerate dehydrogenase / 2-oxoglutarate reductase: HIMB59_00005440, HIMB59_00012080.
D-Fructose 6-phosphate <=> D-Fructose 1,6-bisphosphate. Diphosphate + D-Fructose 6-phosphate <=> Orthophosphate + D-Fructose 1,6-bisphosphate (R00764, EC 2.7.1.90). Catalysed by ATP-dependent phosphofructokinase / diphosphate-dependent phosphofructokinase: HIMB59_00006390.
D-Ribose 5-phosphate <=> 5-Phospho-alpha-D-ribose 1-diphosphate. ATP + D-Ribose 5-phosphate <=> AMP + 5-Phospho-alpha-D-ribose 1-diphosphate (R01049, EC 2.7.6.1). Catalysed by ribose-phosphate pyrophosphokinase: HIMB59_00007910.
D-Lysine <=> 6-Amino-2-oxohexanoate. D-Lysine + 2-Oxo acid <=> 6-Amino-2-oxohexanoate + D-Amino acid (R02851, EC 2.6.1.21). Catalysed by D-alanine transaminase: HIMB59_00011690.
L-Serine <=> O-Acetyl-L-serine. L-Serine + Acetyl-CoA <=> O-Acetyl-L-serine + CoA (R00586, EC 2.3.1.30). Catalysed by serine O-acetyltransferase: HIMB59_00001270.
Hydrogen sulfide + O-Acetyl-L-serine <=> Acetate + L-Cysteine. O-Acetyl-L-serine + Hydrogen sulfide <=> L-Cysteine + Acetate (R00897, EC 2.5.1.47). Catalysed by cysteine synthase: HIMB59_00004060.
L-Serine <=> 5,10-Methylenetetrahydromethanopterin. L-Serine + 5,6,7,8-Tetrahydromethanopterin <=> 5,10-Methylenetetrahydromethanopterin + Glycine + H2O (R09099, EC 2.1.2.1). Catalysed by glycine hydroxymethyltransferase: HIMB59_00014110.
2-Phospho-D-glycerate <=> 3-Phospho-D-glycerate (R01518, EC 5.4.2.11). Catalysed by 2,3-bisphosphoglycerate-dependent phosphoglycerate mutase: HIMB59_00000170.
alpha-D-Glucose 6-phosphate <=> beta-D-Fructose 6-phosphate (R02740, EC 5.3.1.9). Catalysed by glucose-6-phosphate isomerase: HIMB59_00007390.
3-Fumarylpyruvate <=> Fumarate + Pyruvate. 3-Fumarylpyruvate + H2O <=> Fumarate + Pyruvate (R01085, EC 3.7.1.20). Catalysed by fumarylpyruvate hydrolase: HIMB59_00005230.
Formate <=> CO2. Formate + NAD+ <=> H+ + CO2 + NADH (R00519, EC 1.17.1.9). Catalysed by formate dehydrogenase major subunit: HIMB59_00009930; formate dehydrogenase beta subunit: HIMB59_00009920.
Methylamine <=> N-Methyl-L-glutamate. Methylamine + L-Glutamate <=> Ammonia + N-Methyl-L-glutamate (R01586, EC 2.1.1.21). Catalysed by methylamine---glutamate N-methyltransferase subunit A: HIMB59_00013220, HIMB59_00013290; methylamine---glutamate N-methyltransferase subunit B: HIMB59_00013210, HIMB59_00013280; methylamine---glutamate N-methyltransferase subunit C: HIMB59_00013200, HIMB59_00013270.
N-Methyl-L-glutamate <=> Formaldehyde. N-Methyl-L-glutamate + Acceptor + H2O <=> L-Glutamate + Formaldehyde + Reduced acceptor (R00609, EC 1.5.99.5). Catalysed by methylglutamate dehydrogenase subunit B: HIMB59_00013320; methylglutamate dehydrogenase subunit C: HIMB59_00013310; methylglutamate dehydrogenase subunit D: HIMB59_00013300.
L-Aspartate 4-semialdehyde <=> (2S,4S)-4-Hydroxy-2,3,4,5-tetrahydrodipicolinate. L-Aspartate 4-semialdehyde + Pyruvate <=> (2S,4S)-4-Hydroxy-2,3,4,5-tetrahydrodipicolinate + H2O (R10147, EC 4.3.3.7). Catalysed by 4-hydroxy-tetrahydrodipicolinate synthase: HIMB59_00011140, HIMB59_00014210.
3-Hydroxypimeloyl-CoA <=> 3-Oxopimeloyl-CoA. 3-Hydroxypimeloyl-CoA + NAD+ <=> 3-Oxopimeloyl-CoA + NADH + H+ (R05305, EC 1.1.1.35). Catalysed by 3-hydroxyacyl-CoA dehydrogenase: HIMB59_00005790.
Ammonia <=> L-Glutamine. ATP + L-Glutamate + Ammonia <=> ADP + Orthophosphate + L-Glutamine (R00253, EC 6.3.1.2). Catalysed by glutamine synthetase: HIMB59_00000070, HIMB59_00008340, HIMB59_00010750, HIMB59_00012940, HIMB59_00013120, HIMB59_00013170, HIMB59_00013230.
Allantoate <=> (S)-Ureidoglycine. Allantoate + H2O <=> (S)-Ureidoglycine + Ammonia + CO2 (R02423, EC 3.5.3.9). Catalysed by allantoate deiminase: HIMB59_00001740.
3'-Phosphoadenylyl sulfate <=> Adenylyl sulfate. 3'-Phosphoadenylyl sulfate + H2O <=> Adenylyl sulfate + Orthophosphate (R00508, EC 3.1.3.7). Catalysed by 3'(2'), 5'-bisphosphate nucleotidase: HIMB59_00002020.
O-Succinyl-L-homoserine + Hydrogen sulfide <=> L-Homocysteine + Succinate (R01288, EC 2.5.1.-). Catalysed by O-succinylhomoserine sulfhydrylase: HIMB59_00008420.
UDP-glucose <=> UDP-glucuronate. UDP-glucose + H2O + 2 NAD+ <=> UDP-glucuronate + 2 NADH + 2 H+ (R00286, EC 1.1.1.22). Catalysed by UDPglucose 6-dehydrogenase: HIMB59_00000910, HIMB59_00015010.
D-Fructose 1-phosphate <=> Glycerone phosphate. D-Fructose 1-phosphate <=> Glycerone phosphate + D-Glyceraldehyde (R02568, EC 4.1.2.13). Catalysed by fructose-bisphosphate aldolase, class II: HIMB59_00006800; fructose-bisphosphate aldolase, class I: HIMB59_00000490.
alpha-D-Glucose <=> beta-D-Glucose (R01602, EC 5.1.3.3). Catalysed by aldose 1-epimerase: HIMB59_00006810.
myo-Inositol <=> 2,4,6/3,5-Pentahydroxycyclohexanone. myo-Inositol + NAD+ <=> 2,4,6/3,5-Pentahydroxycyclohexanone + NADH + H+ (R01183, EC 1.1.1.18). Catalysed by myo-inositol 2-dehydrogenase / D-chiro-inositol 1-dehydrogenase: HIMB59_00006630.
2,4,6/3,5-Pentahydroxycyclohexanone <=> 3D-3,5/4-Trihydroxycyclohexane-1,2-dione. 2,4,6/3,5-Pentahydroxycyclohexanone <=> 3D-3,5/4-Trihydroxycyclohexane-1,2-dione + H2O (R02782, EC 4.2.1.44). Catalysed by inosose dehydratase: HIMB59_00006640.
3D-3,5/4-Trihydroxycyclohexane-1,2-dione <=> 5-Deoxy-D-glucuronate. 3D-3,5/4-Trihydroxycyclohexane-1,2-dione + H2O <=> 5-Deoxy-D-glucuronate (R08603, EC 3.7.1.22). Catalysed by 3D-(3,5/4)-trihydroxycyclohexane-1,2-dione acylhydrolase (decyclizing): HIMB59_00005450.
5-Deoxy-D-glucuronate <=> 2-Deoxy-5-keto-D-gluconic acid (R08503, EC 5.3.1.30). Catalysed by 5-deoxy-glucuronate isomerase: HIMB59_00006790.
2-Deoxy-5-keto-D-gluconic acid <=> 2-Deoxy-5-keto-D-gluconic acid 6-phosphate. 2-Deoxy-5-keto-D-gluconic acid + ATP <=> 2-Deoxy-5-keto-D-gluconic acid 6-phosphate + ADP (R05661, EC 2.7.1.92). Catalysed by 5-dehydro-2-deoxygluconokinase: HIMB59_00006780.
Pyridoxamine <=> Pyridoxal. Pyridoxamine + H2O + Oxygen <=> Pyridoxal + Ammonia + Hydrogen peroxide (R01710, EC 1.4.3.5). Catalysed by pyridoxamine 5'-phosphate oxidase: HIMB59_00009790.
Pyridoxine <=> Pyridoxal. Pyridoxine + Oxygen <=> Pyridoxal + Hydrogen peroxide (R01711, EC 1.4.3.5). Catalysed by pyridoxamine 5'-phosphate oxidase: HIMB59_00009790.
L-Homoserine <=> O-Phospho-L-homoserine. ATP + L-Homoserine <=> ADP + O-Phospho-L-homoserine (R01771, EC 2.7.1.39). Catalysed by homoserine kinase type II: HIMB59_00007630.
O-Phospho-L-homoserine <=> L-Threonine. O-Phospho-L-homoserine + H2O <=> L-Threonine + Orthophosphate (R01466, EC 4.2.3.1). Catalysed by threonine synthase: HIMB59_00007600.
L-Homoserine <=> L-Aspartate 4-semialdehyde. L-Homoserine + NAD+ <=> L-Aspartate 4-semialdehyde + NADH + H+ (R01773, EC 1.1.1.3). Catalysed by homoserine dehydrogenase: HIMB59_00013950.
L-Homoserine <=> L-Aspartate 4-semialdehyde. L-Homoserine + NADP+ <=> L-Aspartate 4-semialdehyde + NADPH + H+ (R01775, EC 1.1.1.3). Catalysed by homoserine dehydrogenase: HIMB59_00013950.
L-Homoserine <=> O-Succinyl-L-homoserine. Succinyl-CoA + L-Homoserine <=> CoA + O-Succinyl-L-homoserine (R01777, EC 2.3.1.46). Catalysed by homoserine O-acetyltransferase/O-succinyltransferase: HIMB59_00007150.
Trimethylamine N-oxide <=> Dimethylamine. Trimethylamine N-oxide <=> Dimethylamine + Formaldehyde (R02512, EC 4.1.2.32). Catalysed by trimethylamine-oxide aldolase: HIMB59_00013390.
N-Succinyl-LL-2,6-diaminoheptanedioate <=> LL-2,6-Diaminoheptanedioate. N-Succinyl-LL-2,6-diaminoheptanedioate + H2O <=> Succinate + LL-2,6-Diaminoheptanedioate (R02734, EC 3.5.1.18). Catalysed by succinyl-diaminopimelate desuccinylase: HIMB59_00002210.
LL-2,6-Diaminoheptanedioate <=> meso-2,6-Diaminoheptanedioate (R02735, EC 5.1.1.7). Catalysed by diaminopimelate epimerase: HIMB59_00002960.
meso-2,6-Diaminoheptanedioate <=> L-Lysine. meso-2,6-Diaminoheptanedioate <=> L-Lysine + CO2 (R00451, EC 4.1.1.20). Catalysed by diaminopimelate decarboxylase: HIMB59_00007200.
L-Fuculose 1-phosphate <=> (S)-Lactaldehyde + Glycerone phosphate. L-Fuculose 1-phosphate <=> Glycerone phosphate + (S)-Lactaldehyde (R02262, EC 4.1.2.17). Catalysed by L-fuculose-phosphate aldolase: HIMB59_00002580.
D-Allose 6-phosphate <=> D-Allulose 6-phosphate (R09030, EC 5.3.1.6). Catalysed by ribose 5-phosphate isomerase B: HIMB59_00002520, HIMB59_00014120.
O-Phospho-L-serine <=> 3-Phosphonooxypyruvate. O-Phospho-L-serine + 2-Oxoglutarate <=> 3-Phosphonooxypyruvate + L-Glutamate (R04173, EC 2.6.1.52). Catalysed by phosphoserine aminotransferase: HIMB59_00012090.
2,3,4,5-Tetrahydrodipicolinate <=> (2S,4S)-4-Hydroxy-2,3,4,5-tetrahydrodipicolinate. 2,3,4,5-Tetrahydrodipicolinate + NAD+ + H2O <=> (2S,4S)-4-Hydroxy-2,3,4,5-tetrahydrodipicolinate + NADH + H+ (R04198, EC 1.17.1.8). Catalysed by 4-hydroxy-tetrahydrodipicolinate reductase: HIMB59_00004170.
2,3,4,5-Tetrahydrodipicolinate <=> (2S,4S)-4-Hydroxy-2,3,4,5-tetrahydrodipicolinate. 2,3,4,5-Tetrahydrodipicolinate + NADP+ + H2O <=> (2S,4S)-4-Hydroxy-2,3,4,5-tetrahydrodipicolinate + NADPH + H+ (R04199, EC 1.17.1.8). Catalysed by 4-hydroxy-tetrahydrodipicolinate reductase: HIMB59_00004170.
2,3,4,5-Tetrahydrodipicolinate <=> N-Succinyl-2-L-amino-6-oxoheptanedioate. Succinyl-CoA + 2,3,4,5-Tetrahydrodipicolinate + H2O <=> CoA + N-Succinyl-2-L-amino-6-oxoheptanedioate (R04365, EC 2.3.1.117). Catalysed by 2,3,4,5-tetrahydropyridine-2,6-dicarboxylate N-succinyltransferase: HIMB59_00002200.
N-Succinyl-LL-2,6-diaminoheptanedioate <=> N-Succinyl-2-L-amino-6-oxoheptanedioate. N-Succinyl-LL-2,6-diaminoheptanedioate + 2-Oxoglutarate <=> N-Succinyl-2-L-amino-6-oxoheptanedioate + L-Glutamate (R04475, EC 2.6.1.17). Catalysed by acetylornithine/N-succinyldiaminopimelate aminotransferase: HIMB59_00011840.
Chloroacetaldehyde <=> Chloroacetic acid. Chloroacetaldehyde + NAD+ + H2O <=> Chloroacetic acid + NADH + H+ (R05286, EC 1.2.1.3). Catalysed by aldehyde dehydrogenase (NAD+): HIMB59_00011230.
trans-3-Chloroallyl aldehyde <=> trans-3-Chloroacrylic acid. trans-3-Chloroallyl aldehyde + H2O <=> trans-3-Chloroacrylic acid + 2 H+ (R05237, EC 1.2.1.3). Catalysed by aldehyde dehydrogenase (NAD+): HIMB59_00011230.
cis-3-Chloroallyl aldehyde <=> cis-3-Chloroacrylic acid. cis-3-Chloroallyl aldehyde + H2O <=> cis-3-Chloroacrylic acid + 2 H+ (R05238, EC 1.2.1.3). Catalysed by aldehyde dehydrogenase (NAD+): HIMB59_00011230.
Trimethylamine N-oxide <=> Trimethylamine. Trimethylamine + NADPH + H+ + Oxygen <=> Trimethylamine N-oxide + NADP+ + H2O (R05623, EC 1.14.13.148). Catalysed by trimethylamine monooxygenase: HIMB59_00013340.
1D-chiro-Inositol <=> 1-Keto-D-chiro-inositol. 1D-chiro-Inositol + NAD+ <=> 1-Keto-D-chiro-inositol + NADH + H+ (R09951, EC 1.1.1.369). Catalysed by myo-inositol 2-dehydrogenase / D-chiro-inositol 1-dehydrogenase: HIMB59_00006630.
2-Aminoethylphosphonate <=> Phosphonoacetaldehyde. 2-Aminoethylphosphonate + Oxygen + H2O <=> Phosphonoacetaldehyde + Ammonia + Hydrogen peroxide (R13389, EC 1.5.3.27). Catalysed by 2-(methylaminoethyl)phosphonate oxidase: HIMB59_00004490.

Other genes on the map
HIMB59_00006450: RbsD/FucU transport protein [K02431; EC 5.1.3.29]
HIMB59_00008940: iron-sulfur protein with 2Fe-2S cluster [K04755]

Modules complete in this genome
Pentose phosphate pathway, non-oxidative phase, fructose-6P => ribose-5P (M00007)

Related pathways
Glycolysis / Gluconeogenesis; Citrate cycle (TCA cycle); Pentose phosphate pathway; Pentose and glucuronate interconversions; Fructose and mannose metabolism; Ascorbate and aldarate metabolism; Purine metabolism; Glycine, serine and threonine metabolism; Lysine biosynthesis; Lysine degradation; Tyrosine metabolism; Phenylalanine metabolism; Benzoate degradation; Phosphonate and phosphinate metabolism; Inositol phosphate metabolism; Pyruvate metabolism; Chloroalkane and chloroalkene degradation; Glyoxylate and dicarboxylate metabolism; Methane metabolism; Carbon fixation by Calvin cycle; Other carbon fixation pathways; Vitamin B6 metabolism; Nicotinate and nicotinamide metabolism; Nitrogen metabolism; Sulfur metabolism
